A KEGG organism pathway
Organism: Carnobacterium maltaromaticum (Prokaryotes > Bacteria > Bacilli > Carnobacterium)
Projected from a reference pathway through KEGG orthologs, so not all of it need apply to this organism.

Reaction sequence 1:
Step 1: Acetyl-[acyl-carrier protein] + Malonyl-[acyl-carrier protein] => Acetoacetyl-[acp]. Acetyl-[acyl-carrier protein] + Malonyl-[acyl-carrier protein] <=> Acetoacetyl-[acp] + CO2 + Acyl-carrier protein (R04355, EC 2.3.1.179). Catalysed by 3-oxoacyl-[acyl-carrier-protein] synthase II: fabF (BN424_2020).
Step 2: Acetoacetyl-[acp] => (3R)-3-Hydroxybutanoyl-[acyl-carrier protein]. (3R)-3-Hydroxybutanoyl-[acyl-carrier protein] + NADP+ <=> Acetoacetyl-[acp] + NADPH + H+ (R04533, EC 1.1.1.100). Catalysed by 3-oxoacyl-[acyl-carrier protein] reductase: fabG (BN424_179), fabG (BN424_2021), fabG3 (BN424_2102).
Step 3: (3R)-3-Hydroxybutanoyl-[acyl-carrier protein] => But-2-enoyl-[acyl-carrier protein]. (3R)-3-Hydroxybutanoyl-[acyl-carrier protein] <=> But-2-enoyl-[acyl-carrier protein] + H2O (R04428, EC 4.2.1.59). Catalysed by 3-hydroxyacyl-[acyl-carrier-protein] dehydratase: fabZ (BN424_2018).
Step 4: But-2-enoyl-[acyl-carrier protein] => Butyryl-[acp]. Butyryl-[acp] + NAD+ <=> But-2-enoyl-[acyl-carrier protein] + NADH + H+ (R04429, EC 1.3.1.9). Catalysed by enoyl-[acyl-carrier protein] reductase I: fabI (BN424_2478); enoyl-[acyl-carrier protein] reductase II: fabK (BN424_2023). Alternatively: Butyryl-[acp] + NADP+ <=> But-2-enoyl-[acyl-carrier protein] + NADPH + H+ (R04430, EC 1.3.1.10). Catalysed by enoyl-[acyl-carrier protein] reductase I: fabI.
Step 5: Butyryl-[acp] + Malonyl-[acyl-carrier protein] => 3-Oxohexanoyl-[acp]. Butyryl-[acp] + Malonyl-[acyl-carrier protein] <=> 3-Oxohexanoyl-[acp] + CO2 + Acyl-carrier protein (R04952, EC 2.3.1.179). Catalysed by 3-oxoacyl-[acyl-carrier-protein] synthase II: fabF.
Step 6: 3-Oxohexanoyl-[acp] => (3R)-3-Hydroxyhexanoyl-[acyl-carrier protein]. (3R)-3-Hydroxyhexanoyl-[acyl-carrier protein] + NADP+ <=> 3-Oxohexanoyl-[acp] + NADPH + H+ (R04953, EC 1.1.1.100). Catalysed by 3-oxoacyl-[acyl-carrier protein] reductase: fabG, fabG3.
Step 7: (3R)-3-Hydroxyhexanoyl-[acyl-carrier protein] => trans-Hex-2-enoyl-[acp]. (3R)-3-Hydroxyhexanoyl-[acyl-carrier protein] <=> trans-Hex-2-enoyl-[acp] + H2O (R04954, EC 4.2.1.59). Catalysed by 3-hydroxyacyl-[acyl-carrier-protein] dehydratase: fabZ.
Step 8: trans-Hex-2-enoyl-[acp] => Hexanoyl-[acp]. Hexanoyl-[acp] + NAD+ <=> trans-Hex-2-enoyl-[acp] + NADH + H+ (R04955, EC 1.3.1.9). Catalysed by enoyl-[acyl-carrier protein] reductase I: fabI; enoyl-[acyl-carrier protein] reductase II: fabK. Alternatively: Hexanoyl-[acp] + NADP+ <=> trans-Hex-2-enoyl-[acp] + NADPH + H+ (R04956, EC 1.3.1.10). Catalysed by enoyl-[acyl-carrier protein] reductase I: fabI.
Step 9: Hexanoyl-[acp] + Malonyl-[acyl-carrier protein] => 3-Oxooctanoyl-[acp]. Hexanoyl-[acp] + Malonyl-[acyl-carrier protein] <=> 3-Oxooctanoyl-[acp] + CO2 + Acyl-carrier protein (R04957, EC 2.3.1.179). Catalysed by 3-oxoacyl-[acyl-carrier-protein] synthase II: fabF.
Step 10: 3-Oxooctanoyl-[acp] => (3R)-3-Hydroxyoctanoyl-[acyl-carrier protein]. (3R)-3-Hydroxyoctanoyl-[acyl-carrier protein] + NADP+ <=> 3-Oxooctanoyl-[acp] + NADPH + H+ (R04536, EC 1.1.1.100). Catalysed by 3-oxoacyl-[acyl-carrier protein] reductase: fabG, fabG3.
Step 11: (3R)-3-Hydroxyoctanoyl-[acyl-carrier protein] => trans-Oct-2-enoyl-[acp]. (3R)-3-Hydroxyoctanoyl-[acyl-carrier protein] <=> trans-Oct-2-enoyl-[acp] + H2O (R04537, EC 4.2.1.59). Catalysed by 3-hydroxyacyl-[acyl-carrier-protein] dehydratase: fabZ.
Step 12: trans-Oct-2-enoyl-[acp] => Octanoyl-[acp]. Octanoyl-[acp] + NAD+ <=> trans-Oct-2-enoyl-[acp] + NADH + H+ (R04958, EC 1.3.1.9). Catalysed by enoyl-[acyl-carrier protein] reductase I: fabI; enoyl-[acyl-carrier protein] reductase II: fabK. Alternatively: Octanoyl-[acp] + NADP+ <=> trans-Oct-2-enoyl-[acp] + NADPH + H+ (R04959, EC 1.3.1.10). Catalysed by enoyl-[acyl-carrier protein] reductase I: fabI.
Step 13: Octanoyl-[acp] + Malonyl-[acyl-carrier protein] => 3-Oxodecanoyl-[acp]. Octanoyl-[acp] + Malonyl-[acyl-carrier protein] <=> 3-Oxodecanoyl-[acp] + CO2 + Acyl-carrier protein (R04960, EC 2.3.1.179). Catalysed by 3-oxoacyl-[acyl-carrier-protein] synthase II: fabF.
Step 14: 3-Oxodecanoyl-[acp] => (3R)-3-Hydroxydecanoyl-[acyl-carrier protein]. (3R)-3-Hydroxydecanoyl-[acyl-carrier protein] + NADP+ <=> 3-Oxodecanoyl-[acp] + NADPH (R04534, EC 1.1.1.100). Catalysed by 3-oxoacyl-[acyl-carrier protein] reductase: fabG, fabG3.
Step 15: (3R)-3-Hydroxydecanoyl-[acyl-carrier protein] => trans-Dec-2-enoyl-[acp]. (3R)-3-Hydroxydecanoyl-[acyl-carrier protein] <=> trans-Dec-2-enoyl-[acp] + H2O (R04535, EC 4.2.1.59). Catalysed by 3-hydroxyacyl-[acyl-carrier-protein] dehydratase: fabZ.
Step 16: trans-Dec-2-enoyl-[acp] => Decanoyl-[acp]. Decanoyl-[acp] + NAD+ <=> trans-Dec-2-enoyl-[acp] + NADH + H+ (R04961, EC 1.3.1.9). Catalysed by enoyl-[acyl-carrier protein] reductase I: fabI; enoyl-[acyl-carrier protein] reductase II: fabK. Alternatively: Decanoyl-[acp] + NADP+ <=> trans-Dec-2-enoyl-[acp] + NADPH + H+ (R04962, EC 1.3.1.10). Catalysed by enoyl-[acyl-carrier protein] reductase I: fabI.
Step 17: Decanoyl-[acp] + Malonyl-[acyl-carrier protein] => 3-Oxododecanoyl-[acp]. Decanoyl-[acp] + Malonyl-[acyl-carrier protein] <=> 3-Oxododecanoyl-[acp] + CO2 + Acyl-carrier protein (R04963, EC 2.3.1.179). Catalysed by 3-oxoacyl-[acyl-carrier-protein] synthase II: fabF.
Step 18: 3-Oxododecanoyl-[acp] => (3R)-3-Hydroxydodecanoyl-[acyl-carrier protein]. (3R)-3-Hydroxydodecanoyl-[acyl-carrier protein] + NADP+ <=> 3-Oxododecanoyl-[acp] + NADPH + H+ (R04964, EC 1.1.1.100). Catalysed by 3-oxoacyl-[acyl-carrier protein] reductase: fabG, fabG3.
Step 19: (3R)-3-Hydroxydodecanoyl-[acyl-carrier protein] => trans-Dodec-2-enoyl-[acp]. (3R)-3-Hydroxydodecanoyl-[acyl-carrier protein] <=> trans-Dodec-2-enoyl-[acp] + H2O (R04965, EC 4.2.1.59). Catalysed by 3-hydroxyacyl-[acyl-carrier-protein] dehydratase: fabZ.
Step 20: trans-Dodec-2-enoyl-[acp] => Dodecanoyl-[acyl-carrier protein]. Dodecanoyl-[acyl-carrier protein] + NAD+ <=> trans-Dodec-2-enoyl-[acp] + NADH + H+ (R04724, EC 1.3.1.9). Catalysed by enoyl-[acyl-carrier protein] reductase I: fabI; enoyl-[acyl-carrier protein] reductase II: fabK. Alternatively: Dodecanoyl-[acyl-carrier protein] + NADP+ <=> trans-Dodec-2-enoyl-[acp] + NADPH + H+ (R04725, EC 1.3.1.10). Catalysed by enoyl-[acyl-carrier protein] reductase I: fabI.
Step 21: Dodecanoyl-[acyl-carrier protein] + Malonyl-[acyl-carrier protein] => 3-Oxotetradecanoyl-[acp]. Dodecanoyl-[acyl-carrier protein] + Malonyl-[acyl-carrier protein] <=> 3-Oxotetradecanoyl-[acp] + CO2 + Acyl-carrier protein (R04726, EC 2.3.1.179). Catalysed by 3-oxoacyl-[acyl-carrier-protein] synthase II: fabF.
Step 22: 3-Oxotetradecanoyl-[acp] => (3R)-3-Hydroxytetradecanoyl-[acyl-carrier protein]. (3R)-3-Hydroxytetradecanoyl-[acyl-carrier protein] + NADP+ <=> 3-Oxotetradecanoyl-[acp] + NADPH + H+ (R04566, EC 1.1.1.100). Catalysed by 3-oxoacyl-[acyl-carrier protein] reductase: fabG, fabG3.
Step 23: (3R)-3-Hydroxytetradecanoyl-[acyl-carrier protein] => trans-Tetradec-2-enoyl-[acp]. (3R)-3-Hydroxytetradecanoyl-[acyl-carrier protein] <=> trans-Tetradec-2-enoyl-[acp] + H2O (R04568, EC 4.2.1.59). Catalysed by 3-hydroxyacyl-[acyl-carrier-protein] dehydratase: fabZ.
Step 24: trans-Tetradec-2-enoyl-[acp] => Tetradecanoyl-[acp]. Tetradecanoyl-[acp] + NAD+ <=> trans-Tetradec-2-enoyl-[acp] + NADH + H+ (R04966, EC 1.3.1.9). Catalysed by enoyl-[acyl-carrier protein] reductase I: fabI; enoyl-[acyl-carrier protein] reductase II: fabK. Alternatively: Tetradecanoyl-[acp] + NADP+ <=> trans-Tetradec-2-enoyl-[acp] + NADPH + H+ (R04967, EC 1.3.1.10). Catalysed by enoyl-[acyl-carrier protein] reductase I: fabI.
Step 25: Tetradecanoyl-[acp] + Malonyl-[acyl-carrier protein] => 3-Oxohexadecanoyl-[acp]. Tetradecanoyl-[acp] + Malonyl-[acyl-carrier protein] <=> 3-Oxohexadecanoyl-[acp] + CO2 + Acyl-carrier protein (R04968, EC 2.3.1.179). Catalysed by 3-oxoacyl-[acyl-carrier-protein] synthase II: fabF.
Step 26: 3-Oxohexadecanoyl-[acp] => (3R)-3-Hydroxypalmitoyl-[acyl-carrier protein]. (3R)-3-Hydroxypalmitoyl-[acyl-carrier protein] + NADP+ <=> 3-Oxohexadecanoyl-[acp] + NADPH + H+ (R04543, EC 1.1.1.100). Catalysed by 3-oxoacyl-[acyl-carrier protein] reductase: fabG, fabG3.
Step 27: (3R)-3-Hydroxypalmitoyl-[acyl-carrier protein] => trans-Hexadec-2-enoyl-[acp]. (3R)-3-Hydroxypalmitoyl-[acyl-carrier protein] <=> trans-Hexadec-2-enoyl-[acp] + H2O (R04544, EC 4.2.1.59). Catalysed by 3-hydroxyacyl-[acyl-carrier-protein] dehydratase: fabZ.
Step 28: trans-Hexadec-2-enoyl-[acp] => Hexadecanoyl-[acp]. Hexadecanoyl-[acp] + NAD+ <=> trans-Hexadec-2-enoyl-[acp] + NADH + H+ (R04969, EC 1.3.1.9). Catalysed by enoyl-[acyl-carrier protein] reductase I: fabI; enoyl-[acyl-carrier protein] reductase II: fabK. Alternatively: Hexadecanoyl-[acp] + NADP+ <=> trans-Hexadec-2-enoyl-[acp] + NADPH + H+ (R04970, EC 1.3.1.10). Catalysed by enoyl-[acyl-carrier protein] reductase I: fabI.

Reaction sequence 2 (genes listed for only part of it):
Step 1: Acetyl-CoA => Malonyl-CoA. ATP + Acetyl-CoA + HCO3- <=> ADP + Orthophosphate + Malonyl-CoA (R00742, EC 6.4.1.2). Catalysed by acetyl-CoA carboxylase, biotin carboxylase subunit: accC (BN424_2017); acetyl-CoA carboxylase carboxyl transferase subunit alpha: accA (BN424_2015); acetyl-CoA carboxylase carboxyl transferase subunit beta: accD (BN424_2016); acetyl-CoA carboxylase biotin carboxyl carrier protein: accB (BN424_2019).
Step 2: Malonyl-CoA => Malonyl-[acyl-carrier protein]. Malonyl-CoA + Acyl-carrier protein <=> CoA + Malonyl-[acyl-carrier protein] (R01626, EC 2.3.1.39). Catalysed by [acyl-carrier-protein] S-malonyltransferase: fabD (BN424_2022).
Step 3: From the substrate of step 1: Acetyl-CoA => Acetyl-[acyl-carrier protein]. Reaction R01624. No gene is listed for this step.
Step 4: Acetyl-[acyl-carrier protein] + Malonyl-[acyl-carrier protein] => Acetoacetyl-[acp]. Reaction R04355 (fabF), as in step 1 of reaction sequence 1.
* Alternative to steps 3-4: Acetyl-CoA + Malonyl-[acyl-carrier protein] => Acetoacetyl-[acp]. Acetyl-CoA + Malonyl-[acyl-carrier protein] <=> Acetoacetyl-[acp] + CoA + CO2 (R10707, EC 2.3.1.180). Catalysed by 3-oxoacyl-[acyl-carrier-protein] synthase III: fabH (BN424_2025).

Further reactions:
* 3-Oxohexanoyl-CoA <=> Butanoyl-CoA + Acetyl-CoA. Acetyl-CoA + Butanoyl-CoA <=> CoA + 3-Oxohexanoyl-CoA (R01177, EC 2.3.1.9). Catalysed by acetyl-CoA C-acetyltransferase: thiL (BN424_3179).
* Acetoacetyl-CoA <=> Acetyl-CoA. 2 Acetyl-CoA <=> CoA + Acetoacetyl-CoA (R00238, EC 2.3.1.9). Catalysed by acetyl-CoA C-acetyltransferase: thiL.
* Hexadecanoyl-[acp] => 3-Oxostearoyl-[acp]. Hexadecanoyl-[acp] + Malonyl-[acyl-carrier protein] <=> 3-Oxostearoyl-[acp] + Acyl-carrier protein + CO2 (R07762, EC 2.3.1.179). Catalysed by 3-oxoacyl-[acyl-carrier-protein] synthase II: fabF.
* 3-Oxostearoyl-[acp] => (3R)-3-Hydroxyoctadecanoyl-[acyl-carrier protein]. 3-Oxostearoyl-[acp] + NADPH + H+ <=> (3R)-3-Hydroxyoctadecanoyl-[acyl-carrier protein] + NADP+ (R07763, EC 1.1.1.100). Catalysed by 3-oxoacyl-[acyl-carrier protein] reductase: fabG, fabG3.
* (3R)-3-Hydroxyoctadecanoyl-[acyl-carrier protein] => (2E)-Octadecenoyl-[acp]. (3R)-3-Hydroxyoctadecanoyl-[acyl-carrier protein] <=> (2E)-Octadecenoyl-[acp] + H2O (R07764, EC 2.3.1.-, 4.2.1.-). Catalysed by 3-hydroxyacyl-[acyl-carrier-protein] dehydratase: fabZ.
* (2E)-Octadecenoyl-[acp] => Octadecanoyl-[acyl-carrier protein]. (2E)-Octadecenoyl-[acp] + NADH + H+ <=> Octadecanoyl-[acyl-carrier protein] + NAD+ (R07765, EC 1.3.1.9). Catalysed by enoyl-[acyl-carrier protein] reductase I: fabI; enoyl-[acyl-carrier protein] reductase II: fabK.

This pathway is Fatty acid metabolism - Carnobacterium maltaromaticum.
KEGG pathway cml01212
Class: Pathway map

Modules complete in this genome:
* Fatty acid biosynthesis, initiation (M00082)
* Fatty acid biosynthesis, elongation (M00083)

Related pathways:
* Citrate cycle (TCA cycle)
